consensus_com (YunliEricHsieh/IMIC): Reactions with no subsystem (part 75 of 162)
Organism: an organism or community that the file does not name
46886 reactions and 11786 genes.

19906. MNXR100698_c6
   MNXM8 + MNXM736064 → 2 MNXM1 + MNXM10 + MNXM848  (cytosol_6)
   Genes: HLX48_RS09480

19907. MNXR105358_c6
   H2O + MNXM8 + MNXM305 → 2 MNXM1 + MNXM10 + MNXM1572  (cytosol_6)
   Genes: HLX48_RS01130 or HLX48_RS01630 or HLX48_RS01780 or HLX48_RS04010 or HLX48_RS04220 or HLX48_RS04615 or HLX48_RS04805 or HLX48_RS08190 or HLX48_RS08755 or HLX48_RS08905 or HLX48_RS12920

19908. MNXR109412_c6
   H2O + MNXM8 + MNXM2992 → 2 MNXM1 + MNXM10 + MNXM1103496  (cytosol_6)
   Genes: HLX48_RS01130 or HLX48_RS01630 or HLX48_RS01780 or HLX48_RS04010 or HLX48_RS04220 or HLX48_RS04615 or HLX48_RS04805 or HLX48_RS08190 or HLX48_RS08755

19909. MNXR109761_c6
   MNXM8 + MNXM759 → MNXM1 + MNXM10 + MNXM1979  (cytosol_6)
   Genes: HLX48_RS03705

19910. MNXR105208_c6
   H2O + MNXM8 + MNXM754 → 2 MNXM1 + MNXM10 + MNXM982  (cytosol_6)
   Genes: HLX48_RS01130 or HLX48_RS04220 or HLX48_RS04615 or HLX48_RS08190

19911. MNXR96813_c6
   H2O + MNXM8 + MNXM858 → 2 MNXM1 + MNXM10 + MNXM573  (cytosol_6)
   Genes: HLX48_RS04070

19912. MNXR110812_c6
   MNXM8 + MNXM5666 → 2 MNXM1 + MNXM10 + MNXM3108  (cytosol_6)
   Genes: HLX48_RS01130 or HLX48_RS01630 or HLX48_RS01780 or HLX48_RS04010 or HLX48_RS04220 or HLX48_RS04615 or HLX48_RS04805 or HLX48_RS08190 or HLX48_RS08755

19913. MNXR102437_c6
   MNXM8 + MNXM454 → MNXM1 + MNXM10 + MNXM161  (cytosol_6)
   Genes: HLX48_RS07900

19914. MNXR188483_c6
   MNXM8 + MNXM1103553 → MNXM1 + MNXM5 + MNXM1103285  (cytosol_6)
   Genes: HLX48_RS08650 or HLX48_RS13550

19915. MNXR188157_c6_r
   2 MNXM1103285 → H2O + MNXM1102064  (cytosol_6)
   Genes: HLX48_RS03720

19916. MNXR188157_c6
   H2O + MNXM1102064 → 2 MNXM1103285  (cytosol_6)
   Genes: HLX48_RS03720

19917. MNXR101885_c6
   MNXM8 + MNXM344 → MNXM1 + MNXM5 + MNXM436  (cytosol_6)
   Genes: HLX48_RS08650 or HLX48_RS13550

19918. MNXR153054_c6
   MNXM3 + H2O → MNXM1 + MNXM40333 + MNXM9  (cytosol_6)
   Genes: HLX48_RS01540 or HLX48_RS06290

19919. MNXR145807_c6
   MNXM3 + H2O → MNXM1 + MNXM11 + MNXM728294  (cytosol_6)
   Genes: HLX48_RS00695 or HLX48_RS02095

19920. MNXR138674_c6
   MNXM3 + 2 H2O + MNXM722719 → MNXM1 + MNXM40333 + MNXM9 + MNXM741173  (cytosol_6)
   Genes: HLX48_RS02380 and HLX48_RS02385

19921. MNXR103050_c6
   MNXM3 + MNXM734864 → MNXM1 + MNXM40333 + MNXM735771  (cytosol_6)
   Genes: HLX48_RS04105 or HLX48_RS14770

19922. MNXR146338_c6
   MNXM3 + MNXM741334 → H2O + MNXM729076 + MNXM286  (cytosol_6)
   Genes: HLX48_RS00465 or HLX48_RS02815

19923. MNXR102042_c6
   H2O + MNXM286 → MNXM1 + MNXM9 + MNXM735047  (cytosol_6)

19924. MNXR189852_c6
   MNXM3 + H2O + MNXM1103553 + MNXM58 → MNXM9 + MNXM11 + MNXM1103285 + MNXM1103086  (cytosol_6)
   Genes: HLX48_RS12545 or (HLX48_RS12540 and HLX48_RS12545)

19925. MNXR153002_c6
   MNXM741334 + MNXM1103086 → MNXM1 + MNXM728294 + MNXM726339 + MNXM729079  (cytosol_6)
   Genes: HLX48_RS12560

19926. MNXR151792_c6
   H2O + MNXM726339 + 2 MNXM731953 → 3 MNXM1 + MNXM58 + 2 MNXM731962  (cytosol_6)
   Genes: HLX48_RS08620

19927. MNXR104649_c6
   H2O + MNXM735438 + MNXM726339 → MNXM1 + MNXM732620 + MNXM58  (cytosol_6)
   Genes: HLX48_RS08620

19928. MNXR190084_c6
   MNXM726339 + MNXM1104702 → H2O + MNXM3379  (cytosol_6)
   Genes: HLX48_RS08355

19929. MNXR104379_c6
   MNXM3 + MNXM602 → MNXM1 + MNXM40333 + MNXM1265  (cytosol_6)
   Genes: HLX48_RS01270

19930. MNXR105013_c6
   MNXM3 + MNXM529 + MNXM741611 → MNXM1 + MNXM40333 + MNXM9 + MNXM1446  (cytosol_6)
   Genes: HLX48_RS04930

19931. MNXR152273_c6
   MNXM3 + MNXM59271 + MNXM1107410 → MNXM1 + MNXM40333 + MNXM9 + MNXM147329  (cytosol_6)
   Genes: HLX48_RS01190

19932. MNXR105116_c6
   H2O + MNXM147329 → MNXM1105731 + MNXM1446  (cytosol_6)
   Genes: HLX48_RS11615

19933. MNXR152195_c6
   MNXM1105731 + MNXM730139 → H2O + MNXM87121  (cytosol_6)
   Genes: HLX48_RS04925 or HLX48_RS13895

19934. MNXR95693_c6_r
   MNXM1105731 → MNXM1105732  (cytosol_6)
   Genes: HLX48_RS04015 or HLX48_RS09485

19935. MNXR190928_c6_r
   MNXM1105731 + MNXM916 → MNXM23 + MNXM1104802  (cytosol_6)

19936. MNXR145563_c6_r
   MNXM1105731 + MNXM738656 → H2O + MNXM741013  (cytosol_6)
   Genes: HLX48_RS04925 or HLX48_RS13895

19937. MNXR145563_c6
   H2O + MNXM741013 → MNXM1105731 + MNXM738656  (cytosol_6)
   Genes: HLX48_RS04925 or HLX48_RS13895

19938. MNXR152197_c6_r
   MNXM1105731 + MNXM741018 → H2O + MNXM738656  (cytosol_6)
   Genes: HLX48_RS04925 or HLX48_RS13895

19939. MNXR152197_c6
   H2O + MNXM738656 → MNXM1105731 + MNXM741018  (cytosol_6)
   Genes: HLX48_RS04925 or HLX48_RS13895

19940. MNXR152199_c6_r
   MNXM1105731 + MNXM741015 → H2O + MNXM738662  (cytosol_6)
   Genes: HLX48_RS04925 or HLX48_RS13895

19941. MNXR152199_c6
   H2O + MNXM738662 → MNXM1105731 + MNXM741015  (cytosol_6)
   Genes: HLX48_RS04925 or HLX48_RS13895

19942. MNXR152205_c6_r
   MNXM1105731 + MNXM741015 → H2O + MNXM741018  (cytosol_6)
   Genes: HLX48_RS11615

19943. MNXR152205_c6
   H2O + MNXM741018 → MNXM1105731 + MNXM741015  (cytosol_6)
   Genes: HLX48_RS11615

19944. MNXR152209_c6_r
   MNXM1105731 + MNXM741020 → H2O + MNXM741015  (cytosol_6)
   Genes: HLX48_RS11615

19945. MNXR152209_c6
   H2O + MNXM741015 → MNXM1105731 + MNXM741020  (cytosol_6)
   Genes: HLX48_RS11615

19946. MNXR152207_c6_r
   MNXM1104679 + MNXM738662 → H2O + MNXM741013  (cytosol_6)
   Genes: HLX48_RS11615

19947. MNXR152207_c6
   H2O + MNXM741013 → MNXM1104679 + MNXM738662  (cytosol_6)
   Genes: HLX48_RS11615

19948. MNXR148804_c6
   MNXM3 + MNXM1104679 + MNXM1108472 → MNXM1 + MNXM40333 + MNXM9 + MNXM730303  (cytosol_6)
   Genes: HLX48_RS04935

19949. MNXR189592_c6_r
   MNXM1104679 + MNXM88341 → H2O + MNXM88338  (cytosol_6)
   Genes: HLX48_RS11615

19950. MNXR105160_c6
   MNXM3 + MNXM234 → MNXM40333 + MNXM572  (cytosol_6)
   Genes: HLX48_RS00405 or HLX48_RS13215

19951. MNXR146894_c6
   MNXM3 + MNXM735704 → MNXM40333 + MNXM729018  (cytosol_6)
   Genes: HLX48_RS11120

19952. MNXR147611_c6
   H2O + MNXM729018 → MNXM1 + MNXM9 + MNXM735704  (cytosol_6)

19953. MNXR96702_c6
   MNXM3 + MNXM90 → MNXM1 + MNXM40333 + MNXM229  (cytosol_6)
   Genes: HLX48_RS03385 or HLX48_RS13450

19954. MNXR153057_c6
   MNXM3 + MNXM1104453 → MNXM1 + MNXM11 + MNXM728134  (cytosol_6)
   Genes: HLX48_RS07610

19955. MNXR146121_c6
   H2O + MNXM728134 → 2 MNXM1 + MNXM11 + MNXM729422  (cytosol_6)

19956. MNXR146119_c6
   H2O + MNXM729422 → MNXM1397  (cytosol_6)
   Genes: HLX48_RS07445

19957. MNXR103169_c6
   MNXM1397 → MNXM1408  (cytosol_6)
   Genes: HLX48_RS14525

19958. MNXR103169_c6_r
   MNXM1408 → MNXM1397  (cytosol_6)
   Genes: HLX48_RS14525

19959. MNXR146119_c6_r
   MNXM1397 → H2O + MNXM729422  (cytosol_6)
   Genes: HLX48_RS07445

19960. MNXR107081_c6
   MNXM3 + MNXM1105026 → MNXM1 + MNXM40333 + MNXM1105856  (cytosol_6)
   Genes: HLX48_RS04080

19961. MNXR136808_c6_r
   MNXM1105856 → MNXM1106068  (cytosol_6)
   Genes: HLX48_RS12500

19962. MNXR145962_c6
   MNXM1106068 → MNXM1105858  (cytosol_6)
   Genes: HLX48_RS12500

19963. MNXR191970_c6_r
   MNXM1105858 + MNXM1137670 → H2O + MNXM1104316  (cytosol_6)

19964. MNXR192018_c6_r
   MNXM1105858 → MNXM1106065  (cytosol_6)
   Genes: HLX48_RS00760 or HLX48_RS04605 or HLX48_RS07925 or HLX48_RS12500

19965. MNXR192018_c6
   MNXM1106065 → MNXM1105858  (cytosol_6)
   Genes: HLX48_RS00760 or HLX48_RS04605 or HLX48_RS07925 or HLX48_RS12500

19966. MNXR145962_c6_r
   MNXM1105858 → MNXM1106068  (cytosol_6)
   Genes: HLX48_RS12500

19967. MNXR136808_c6
   MNXM1106068 → MNXM1105856  (cytosol_6)
   Genes: HLX48_RS12500

19968. MNXR133779_c6
   MNXM394 + MNXM1106068 → MNXM11 + MNXM1105949  (cytosol_6)
   Genes: HLX48_RS03685 and HLX48_RS07920

19969. MNXR145193_c6
   MNXM3 + MNXM1105684 → MNXM1 + MNXM40333 + MNXM1104065  (cytosol_6)
   Genes: HLX48_RS04080

19970. MNXR188639_c6_r
   MNXM1104065 → MNXM1104944  (cytosol_6)
   Genes: HLX48_RS00770 or HLX48_RS11945 or HLX48_RS12500

19971. MNXR188639_c6
   MNXM1104944 → MNXM1104065  (cytosol_6)
   Genes: HLX48_RS00770 or HLX48_RS11945 or HLX48_RS12500

19972. MNXR95885_c6
   MNXM3 + MNXM727034 → MNXM1 + MNXM40333 + MNXM373  (cytosol_6)
   Genes: HLX48_RS14770

19973. MNXR108009_c6
   MNXM3 + 2 H2O + MNXM1762 → 2 MNXM1 + MNXM40333 + MNXM9 + MNXM1760  (cytosol_6)
   Genes: HLX48_RS02380 and HLX48_RS02385

19974. MNXR145948_c6
   MNXM3 + MNXM1107945 → MNXM1 + MNXM40333 + MNXM1103932  (cytosol_6)

19975. MNXR95866_c6
   MNXM3 + MNXM3059 → MNXM1 + MNXM40333 + MNXM730898  (cytosol_6)
   Genes: HLX48_RS14770

19976. MNXR104762_c6
   MNXM3 + MNXM727331 → MNXM1 + MNXM40333 + MNXM731760  (cytosol_6)
   Genes: HLX48_RS00310

19977. MNXR145665_c6
   MNXM1108329 + MNXM731760 → MNXM1 + MNXM1103302 + MNXM1101307  (cytosol_6)
   Genes: HLX48_RS12405

19978. MNXR145669_c6
   MNXM1108329 + MNXM1101307 → MNXM1 + MNXM1103302 + MNXM1104740  (cytosol_6)
   Genes: HLX48_RS12405

19979. MNXR149152_c6
   MNXM1104740 + MNXM726235 → MNXM740696 + MNXM731017  (cytosol_6)
   Genes: HLX48_RS02360

19980. MNXR113172_c6
   MNXM3 + MNXM1101307 → MNXM1 + MNXM40333 + MNXM5005  (cytosol_6)
   Genes: HLX48_RS12175

19981. MNXR149175_c6
   MNXM3 + MNXM741369 → MNXM332 + MNXM735498  (cytosol_6)
   Genes: HLX48_RS10240

19982. MNXR149175_c6_r
   MNXM332 + MNXM735498 → MNXM3 + MNXM741369  (cytosol_6)
   Genes: HLX48_RS10240

19983. MNXR190018_c6
   MNXM3 + MNXM729643 → MNXM1103715 + MNXM332  (cytosol_6)
   Genes: HLX48_RS10240

19984. MNXR189187_c6
   MNXM1103715 + MNXM1103553 → MNXM1 + MNXM1104880 + MNXM1103285  (cytosol_6)
   Genes: HLX48_RS01000

19985. MNXR190018_c6_r
   MNXM1103715 + MNXM332 → MNXM3 + MNXM729643  (cytosol_6)
   Genes: HLX48_RS10240

19986. MNXR134814_c6
   MNXM3 + MNXM60 + MNXM1105983 → MNXM1 + MNXM40333 + MNXM9 + MNXM737371  (cytosol_6)
   Genes: HLX48_RS01695

19987. MNXR95645_c6
   MNXM737371 → MNXM728322  (cytosol_6)
   Genes: HLX48_RS01690

19988. MNXR95645_c6_r
   MNXM728322 → MNXM737371  (cytosol_6)
   Genes: HLX48_RS01690

19989. MNXR146137_c6
   MNXM3 + MNXM114 + MNXM90667 → 2 MNXM1 + MNXM11 + MNXM728294 + MNXM732984  (cytosol_6)
   Genes: HLX48_RS08810

19990. MNXR146418_c6
   MNXM3 + MNXM737787 + MNXM91028 → 2 MNXM1 + MNXM11 + MNXM728294 + MNXM741353  (cytosol_6)
   Genes: HLX48_RS09885

19991. MNXR135312_c6
   MNXM3 + MNXM93335 → MNXM40333 + MNXM93334  (cytosol_6)
   Genes: HLX48_RS03160

19992. MNXR145439_c6
   MNXM3 + MNXM729132 → MNXM11 + MNXM732889  (cytosol_6)
   Genes: HLX48_RS02135

19993. MNXR150070_c6
   MNXM91491 + MNXM732889 → 2 MNXM1 + MNXM728294 + MNXM741254  (cytosol_6)
   Genes: HLX48_RS02135

19994. MNXR136176_c6
   MNXM3 + H2O + MNXM1104756 → MNXM1 + MNXM9 + MNXM11 + MNXM1104551  (cytosol_6)
   Genes: HLX48_RS10240

19995. MNXR148205_c6
   MNXM3 + MNXM60 + MNXM90987 → MNXM1 + MNXM40333 + MNXM9 + MNXM732402  (cytosol_6)
   Genes: HLX48_RS02180 and HLX48_RS02190

19996. MNXR191954_c6
   MNXM3 + MNXM1105027 → MNXM1 + MNXM40333 + MNXM1105855  (cytosol_6)
   Genes: HLX48_RS04080

19997. MNXR192639_c6
   MNXM3 + MNXM1105928 → MNXM11 + MNXM1105937  (cytosol_6)
   Genes: HLX48_RS10595

19998. MNXR106405_c6
   MNXM3 + MNXM56896 → MNXM40333 + MNXM92861  (cytosol_6)
   Genes: HLX48_RS11120

19999. MNXR135694_c6
   MNXM3 + MNXM146497 + MNXM83847 → MNXM1 + MNXM11 + MNXM728294 + MNXM146608  (cytosol_6)
   Genes: HLX48_RS13635

20000. MNXR97093_c6
   MNXM3 + MNXM4940 → MNXM40333 + MNXM90512  (cytosol_6)
   Genes: HLX48_RS08915

20001. MNXR102349_c6
   H2O + MNXM90512 → MNXM9 + MNXM4940  (cytosol_6)

20002. MNXR153305_c6
   MNXM90512 + MNXM1103718 → MNXM1 + MNXM11 + MNXM736327  (cytosol_6)
   Genes: HLX48_RS13230

20003. MNXR135987_c6
   MNXM737787 + MNXM736327 → 2 MNXM1 + MNXM1103302 + MNXM92580  (cytosol_6)
   Genes: HLX48_RS12730

20004. MNXR136250_c6
   MNXM3 + MNXM7956 → MNXM40333 + MNXM6573  (cytosol_6)
   Genes: HLX48_RS08915

20005. MNXR136217_c6
   MNXM1103718 + MNXM6573 → MNXM1 + MNXM11 + MNXM8377  (cytosol_6)
   Genes: HLX48_RS13230

20006. MNXR136223_c6
   MNXM737787 + MNXM8377 → 2 MNXM1 + MNXM1103302 + MNXM11359  (cytosol_6)
   Genes: HLX48_RS12730

20007. MNXR190058_c6
   MNXM3 + MNXM1102163 → MNXM1 + MNXM40333 + MNXM731882  (cytosol_6)
   Genes: HLX48_RS14280

20008. MNXR136252_c6
   MNXM3 + MNXM7960 → MNXM40333 + MNXM6582  (cytosol_6)
   Genes: HLX48_RS08915

20009. MNXR136219_c6
   MNXM1103718 + MNXM6582 → MNXM1 + MNXM11 + MNXM8381  (cytosol_6)
   Genes: HLX48_RS13230

20010. MNXR136225_c6
   MNXM737787 + MNXM8381 → 2 MNXM1 + MNXM1103302 + MNXM11397  (cytosol_6)
   Genes: HLX48_RS12730

20011. MNXR135768_c6
   MNXM3132 + MNXM3 → MNXM40333 + MNXM731669  (cytosol_6)
   Genes: HLX48_RS08915

20012. MNXR152985_c6
   MNXM3 + H2O + MNXM90585 → MNXM40333 + MNXM1104008  (cytosol_6)
   Genes: HLX48_RS09495

20013. MNXR191957_c6
   MNXM3 + MNXM1107955 → MNXM11 + MNXM1107947  (cytosol_6)
   Genes: HLX48_RS12400 or HLX48_RS12400

20014. MNXR192676_c6
   MNXM1107947 → MNXM1108522  (cytosol_6)
   Genes: HLX48_RS11260

20015. MNXR192676_c6_r
   MNXM1108522 → MNXM1107947  (cytosol_6)
   Genes: HLX48_RS11260

20016. MNXR136254_c6
   MNXM3 + MNXM7959 → MNXM40333 + MNXM6581  (cytosol_6)
   Genes: HLX48_RS08915

20017. MNXR136221_c6
   MNXM1103718 + MNXM6581 → MNXM1 + MNXM11 + MNXM8380  (cytosol_6)
   Genes: HLX48_RS13230

20018. MNXR135770_c6
   MNXM4217 + MNXM3 → MNXM40333 + MNXM737491  (cytosol_6)
   Genes: HLX48_RS08915

20019. MNXR153419_c6
   MNXM3 + MNXM732962 → MNXM1 + MNXM40333 + MNXM622  (cytosol_6)
   Genes: HLX48_RS04095

20020. MNXR109875_c6
   MNXM622 + MNXM1213 → 2 H2O + MNXM1 + MNXM9 + MNXM454  (cytosol_6)
   Genes: HLX48_RS00660

20021. MNXR136249_c6
   MNXM3 + MNXM7958 → MNXM40333 + MNXM6580  (cytosol_6)
   Genes: HLX48_RS08915

20022. MNXR136216_c6
   MNXM1103718 + MNXM6580 → MNXM1 + MNXM11 + MNXM8379  (cytosol_6)
   Genes: HLX48_RS13230

20023. MNXR136222_c6
   MNXM737787 + MNXM8379 → 2 MNXM1 + MNXM1103302 + MNXM11393  (cytosol_6)
   Genes: HLX48_RS12730

20024. MNXR136253_c6
   MNXM3 + MNXM7957 → MNXM40333 + MNXM6574  (cytosol_6)
   Genes: HLX48_RS08915

20025. MNXR136220_c6
   MNXM1103718 + MNXM6574 → MNXM1 + MNXM11 + MNXM8378  (cytosol_6)
   Genes: HLX48_RS13230

20026. MNXR190059_c6
   MNXM3 + MNXM1102166 → MNXM1 + MNXM40333 + MNXM731882  (cytosol_6)
   Genes: HLX48_RS14280

20027. MNXR126347_c6
   MNXM3 + MNXM1104756 → MNXM332 + MNXM1104551  (cytosol_6)
   Genes: HLX48_RS10240

20028. MNXR135696_c6
   MNXM3 + MNXM65309 + MNXM146496 → MNXM1 + MNXM11 + MNXM728294 + MNXM162770  (cytosol_6)
   Genes: HLX48_RS13635

20029. MNXR146403_c6
   MNXM3 + H2O + MNXM741486 → 2 MNXM1 + MNXM9 + MNXM728294 + MNXM1339  (cytosol_6)
   Genes: HLX48_RS08710

20030. MNXR97091_c6
   MNXM3 + MNXM4939 → MNXM40333 + MNXM90509  (cytosol_6)
   Genes: HLX48_RS08915

20031. MNXR102347_c6
   H2O + MNXM90509 → MNXM9 + MNXM4939  (cytosol_6)

20032. MNXR152870_c6
   MNXM3 + MNXM877 + MNXM1107676 → MNXM1 + MNXM40333 + MNXM9 + MNXM1103715  (cytosol_6)
   Genes: HLX48_RS00990

20033. MNXR152876_c6_r
   H2O + MNXM1103715 → MNXM877 + MNXM1107676  (cytosol_6)
   Genes: HLX48_RS00985

20034. MNXR152876_c6
   MNXM877 + MNXM1107676 → H2O + MNXM1103715  (cytosol_6)
   Genes: HLX48_RS00985

20035. MNXR136251_c6
   MNXM3 + MNXM7961 → MNXM40333 + MNXM6583  (cytosol_6)
   Genes: HLX48_RS08915

20036. MNXR136218_c6
   MNXM1103718 + MNXM6583 → MNXM1 + MNXM11 + MNXM8382  (cytosol_6)
   Genes: HLX48_RS13230

20037. MNXR136224_c6
   MNXM737787 + MNXM8382 → 2 MNXM1 + MNXM1103302 + MNXM11399  (cytosol_6)
   Genes: HLX48_RS12730

20038. MNXR146341_c6
   MNXM3 + MNXM741334 → H2O + MNXM286 + MNXM729079  (cytosol_6)
   Genes: HLX48_RS02815

20039. MNXR135766_c6
   MNXM2902 + MNXM3 → MNXM40333 + MNXM737416  (cytosol_6)
   Genes: HLX48_RS08915

20040. MNXR184496_c6
   2 MNXM3 + MNXM728243 + 2 MNXM746334 → 3 MNXM1 + 2 MNXM1103715 + 2 MNXM332 + MNXM729102  (cytosol_6)
   Genes: HLX48_RS10240

20041. MNXR151239_c6_r
   MNXM3 + MNXM731177 → MNXM1 + MNXM40333 + MNXM732594  (cytosol_6)
   Genes: HLX48_RS08295 and HLX48_RS04090

20042. MNXR146101_c6_r
   MNXM732594 → MNXM1108138  (cytosol_6)

20043. MNXR146182_c6_r
   MNXM732487 + MNXM1108138 → MNXM9 + MNXM935  (cytosol_6)

20044. MNXR153313_c6
   MNXM1103718 + MNXM90511 → MNXM1 + MNXM11 + MNXM736321  (cytosol_6)
   Genes: HLX48_RS13230

20045. MNXR135989_c6
   MNXM737787 + MNXM736321 → 2 MNXM1 + MNXM1103302 + MNXM92578  (cytosol_6)
   Genes: HLX48_RS12730

20046. MNXR145805_c6
   H2O + MNXM728062 → 2 MNXM1 + MNXM11 + MNXM1922  (cytosol_6)
   Genes: HLX48_RS00695 or HLX48_RS12495

20047. MNXR145801_c6
   H2O + MNXM728062 → MNXM1 + MNXM9 + MNXM2174  (cytosol_6)

20048. MNXR145799_c6
   H2O + MNXM736654 → MNXM9 + MNXM647  (cytosol_6)
   Genes: HLX48_RS04040 or HLX48_RS13605

20049. MNXR188539_c6
   H2O + MNXM1103718 → MNXM1 + MNXM9 + MNXM1102191  (cytosol_6)
   Genes: HLX48_RS01540 or HLX48_RS02500

20050. MNXR188545_c6
   H2O + MNXM1103718 → MNXM1 + MNXM11 + MNXM1103302  (cytosol_6)
   Genes: HLX48_RS00695 or HLX48_RS05005 or HLX48_RS07790

20051. MNXR146346_c6
   MNXM741334 + MNXM1103718 → H2O + MNXM729076 + MNXM360  (cytosol_6)
   Genes: HLX48_RS00465 or HLX48_RS02815

20052. MNXR97203_c6
   H2O + MNXM360 → MNXM1 + MNXM11 + MNXM266  (cytosol_6)
   Genes: HLX48_RS00695 or HLX48_RS05005 or HLX48_RS07790

20053. MNXR102033_c6
   H2O + MNXM266 → MNXM9 + MNXM704  (cytosol_6)
   Genes: HLX48_RS04040

20054. MNXR110979_c6
   2 H2O + MNXM360 → MNXM1 + MNXM729302 + MNXM11 + MNXM234  (cytosol_6)

20055. MNXR101886_c6
   MNXM8 + MNXM360 → MNXM1 + MNXM5 + MNXM411  (cytosol_6)
   Genes: HLX48_RS08650 or HLX48_RS13550

20056. MNXR102046_c6
   H2O + MNXM360 → MNXM1 + MNXM9 + MNXM411  (cytosol_6)

20057. MNXR148108_c6
   MNXM1103718 + MNXM734869 → MNXM1 + MNXM11 + MNXM1108329  (cytosol_6)
   Genes: HLX48_RS00320

20058. MNXR146349_c6
   MNXM741334 + MNXM1103718 → H2O + MNXM360 + MNXM729079  (cytosol_6)
   Genes: HLX48_RS02815

20059. MNXR153309_c6
   MNXM90510 + MNXM1103718 → MNXM1 + MNXM11 + MNXM736318  (cytosol_6)
   Genes: HLX48_RS13230

20060. MNXR135988_c6
   MNXM737787 + MNXM736318 → 2 MNXM1 + MNXM1103302 + MNXM92576  (cytosol_6)
   Genes: HLX48_RS12730

20061. MNXR145908_c6
   MNXM1104555 + MNXM741339 → MNXM1 + MNXM1103458 + MNXM726339 + MNXM729081  (cytosol_6)
   Genes: HLX48_RS12560

20062. MNXR151550_c6
   MNXM731883 → MNXM77 + MNXM244  (cytosol_6)

20063. MNXR145456_c6_r
   MNXM1102128 + MNXM727331 → MNXM722355 + MNXM731934  (cytosol_6)
   Genes: HLX48_RS10005

20064. MNXR146734_c6
   H2O + MNXM722355 → 2 MNXM1 + MNXM1104823 + MNXM731934  (cytosol_6)
   Genes: HLX48_RS06850

20065. MNXR145456_c6
   MNXM722355 + MNXM731934 → MNXM1102128 + MNXM727331  (cytosol_6)
   Genes: HLX48_RS10005

20066. MNXR151860_c6_r
   MNXM1102128 + MNXM739669 → MNXM1104529 + MNXM732762  (cytosol_6)
   Genes: HLX48_RS04955

20067. MNXR189886_c6
   H2O + MNXM1104529 → MNXM1102128 + MNXM1105881  (cytosol_6)
   Genes: HLX48_RS10275

20068. MNXR146661_c6_r
   MNXM1102128 + MNXM728115 → MNXM1104529 + MNXM732171  (cytosol_6)
   Genes: HLX48_RS04955

20069. MNXR146642_c6
   MNXM1104529 → MNXM1100890  (cytosol_6)

20070. MNXR146642_c6_r
   MNXM1100890 → MNXM1104529  (cytosol_6)

20071. MNXR151539_c6
   MNXM1104529 → MNXM1101258  (cytosol_6)
   Genes: HLX48_RS10275

20072. MNXR152100_c6
   H2O + 2 MNXM8 + MNXM1101258 → 3 MNXM1 + 2 MNXM10 + MNXM1105744  (cytosol_6)
   Genes: HLX48_RS10270

20073. MNXR151539_c6_r
   MNXM1101258 → MNXM1104529  (cytosol_6)
   Genes: HLX48_RS10275

20074. MNXR146661_c6
   MNXM1104529 + MNXM732171 → MNXM1102128 + MNXM728115  (cytosol_6)
   Genes: HLX48_RS04955

20075. MNXR146649_c6
   MNXM1104529 + MNXM728567 → MNXM1107761 + MNXM740696  (cytosol_6)
   Genes: HLX48_RS10000

20076. MNXR152791_c6
   H2O + MNXM73 + MNXM1105881 → MNXM9 + MNXM1106046  (cytosol_6)
   Genes: HLX48_RS11400

20077. MNXR173246_c6
   H2O + MNXM73 + MNXM1105881 → MNXM9 + MNXM1106048  (cytosol_6)
   Genes: HLX48_RS11400

20078. MNXR190121_c6
   H2O + MNXM73 + MNXM1105881 → MNXM9 + MNXM1106047  (cytosol_6)
   Genes: HLX48_RS11400

20079. MNXR151353_c6
   H2O + MNXM729216 → MNXM1105999 + MNXM731834  (cytosol_6)

20080. MNXR136210_c6
   MNXM5741 + MNXM9620 → MNXM1 + MNXM727276 + MNXM6580  (cytosol_6)
   Genes: HLX48_RS09380

20081. MNXR136211_c6
   MNXM5742 + MNXM9603 → MNXM1 + MNXM727276 + MNXM6573  (cytosol_6)
   Genes: HLX48_RS09380

20082. MNXR136215_c6
   MNXM5746 + MNXM9621 → MNXM1 + MNXM727276 + MNXM6581  (cytosol_6)
   Genes: HLX48_RS09380

20083. MNXR136213_c6
   MNXM5744 + MNXM9622 → MNXM1 + MNXM727276 + MNXM6582  (cytosol_6)
   Genes: HLX48_RS09380

20084. MNXR136214_c6
   MNXM5745 + MNXM9604 → MNXM1 + MNXM727276 + MNXM6574  (cytosol_6)
   Genes: HLX48_RS09380

20085. MNXR136212_c6
   MNXM5743 + MNXM9623 → MNXM1 + MNXM727276 + MNXM6583  (cytosol_6)
   Genes: HLX48_RS09380

20086. MNXR151536_c6
   MNXM730763 → MNXM735090 + MNXM739946  (cytosol_6)
   Genes: HLX48_RS11830 and HLX48_RS11835

20087. MNXR146414_c6
   MNXM737787 + MNXM730763 → H2O + MNXM741553 + MNXM739946  (cytosol_6)
   Genes: HLX48_RS11830 and HLX48_RS11835

20088. MNXR148097_c6
   MNXM1107192 + MNXM1106720 → MNXM1137670 + MNXM736965  (cytosol_6)
   Genes: HLX48_RS05240 or HLX48_RS05680 or HLX48_RS08870 or HLX48_RS12455

20089. MNXR146820_c6_r
   MNXM1137670 + MNXM6568 → 2 MNXM1104180  (cytosol_6)
   Genes: HLX48_RS04365

20090. MNXR189862_c6
   H2O + MNXM1104180 → MNXM1105810 + MNXM1137670  (cytosol_6)
   Genes: HLX48_RS10100

20091. MNXR148097_c6_r
   MNXM1137670 + MNXM736965 → MNXM1107192 + MNXM1106720  (cytosol_6)
   Genes: HLX48_RS05240 or HLX48_RS05680 or HLX48_RS08870 or HLX48_RS12455

20092. MNXR173330_c6
   MNXM1107192 + MNXM1106720 → MNXM1105026 + MNXM736965  (cytosol_6)
   Genes: HLX48_RS05240 or HLX48_RS05680 or HLX48_RS08870 or HLX48_RS12455

20093. MNXR173072_c6_r
   MNXM6568 + MNXM1105026 → 2 MNXM1104180  (cytosol_6)
   Genes: HLX48_RS04365

20094. MNXR146820_c6
   2 MNXM1104180 → MNXM1137670 + MNXM6568  (cytosol_6)
   Genes: HLX48_RS04365

20095. MNXR132724_c6_r
   MNXM1137670 + MNXM1108176 → H2O + MNXM1104434  (cytosol_6)
   Genes: HLX48_RS07940

20096. MNXR132724_c6
   H2O + MNXM1104434 → MNXM1137670 + MNXM1108176  (cytosol_6)
   Genes: HLX48_RS07940

20097. MNXR173073_c6_r
   MNXM6568 + MNXM1105027 → 2 MNXM1104180  (cytosol_6)
   Genes: HLX48_RS04365

20098. MNXR146419_c6
   H2O + MNXM1104180 → MNXM1137670 + MNXM729613  (cytosol_6)
   Genes: HLX48_RS10100

20099. MNXR173072_c6
   2 MNXM1104180 → MNXM6568 + MNXM1105026  (cytosol_6)
   Genes: HLX48_RS04365

20100. MNXR173330_c6_r
   MNXM1105026 + MNXM736965 → MNXM1107192 + MNXM1106720  (cytosol_6)
   Genes: HLX48_RS05240 or HLX48_RS05680 or HLX48_RS08870 or HLX48_RS12455

20101. MNXR173331_c6
   MNXM1107192 + MNXM1106720 → MNXM736965 + MNXM1105027  (cytosol_6)
   Genes: HLX48_RS05240 or HLX48_RS05680 or HLX48_RS08870 or HLX48_RS12455

20102. MNXR173331_c6_r
   MNXM736965 + MNXM1105027 → MNXM1107192 + MNXM1106720  (cytosol_6)
   Genes: HLX48_RS05240 or HLX48_RS05680 or HLX48_RS08870 or HLX48_RS12455

20103. MNXR101440_c6
   MNXM232 + MNXM1107192 → MNXM46 + MNXM191  (cytosol_6)

20104. MNXR101441_c6
   MNXM509 + MNXM1107192 → MNXM223 + MNXM46  (cytosol_6)

20105. MNXR145569_c6
   MNXM1107192 + MNXM727389 → MNXM46 + MNXM7517  (cytosol_6)

20106. MNXR99705_c6_r
   MNXM1107192 → H2O + MNXM737340  (cytosol_6)
   Genes: HLX48_RS00120 or HLX48_RS08335

20107. MNXR173073_c6
   2 MNXM1104180 → MNXM6568 + MNXM1105027  (cytosol_6)
   Genes: HLX48_RS04365

20108. MNXR173117_c6
   H2O + MNXM1104180 → MNXM729613 + MNXM1105026  (cytosol_6)
   Genes: HLX48_RS10100

20109. MNXR173118_c6
   H2O + MNXM1104180 → MNXM729613 + MNXM1105027  (cytosol_6)
   Genes: HLX48_RS10100

20110. MNXR153474_c6
   H2O + MNXM735506 → MNXM1 + MNXM727276 + MNXM1108069  (cytosol_6)
   Genes: HLX48_RS12020

20111. MNXR150153_c6
   H2O + MNXM728540 → MNXM1 + MNXM750 + MNXM740696  (cytosol_6)

20112. MNXR176573_c6
   MNXM728540 + MNXM97327 → MNXM1 + MNXM740696 + MNXM97429  (cytosol_6)
   Genes: HLX48_RS06320

20113. MNXR145115_c6
   H2O + MNXM734941 → MNXM1 + MNXM66 + MNXM218  (cytosol_6)
   Genes: HLX48_RS12770

20114. MNXR135889_c6
   H2O + MNXM146499 → MNXM1 + MNXM1106891 + MNXM900  (cytosol_6)
   Genes: HLX48_RS10350

20115. MNXR135891_c6
   H2O + MNXM146500 → MNXM1 + MNXM1106891 + MNXM65309  (cytosol_6)
   Genes: HLX48_RS10350

20116. MNXR145469_c6
   H2O + MNXM34811 → MNXM1 + MNXM236 + MNXM734941  (cytosol_6)
   Genes: HLX48_RS10350

20117. MNXR146162_c6
   MNXM737787 + MNXM736454 → 2 MNXM1 + MNXM1103302 + MNXM740002  (cytosol_6)
   Genes: HLX48_RS12730

20118. MNXR135890_c6
   H2O + MNXM146501 → MNXM1 + MNXM236 + MNXM1106891  (cytosol_6)
   Genes: HLX48_RS10350

20119. MNXR136208_c6
   MNXM1106160 + MNXM732966 → MNXM727276 + MNXM731669  (cytosol_6)
   Genes: HLX48_RS09380

20120. MNXR145465_c6
   H2O + MNXM732966 → 2 MNXM1 + MNXM108 + MNXM66  (cytosol_6)
   Genes: HLX48_RS10350

20121. MNXR173260_c6
   MNXM3963 → H2O + MNXM1092518  (cytosol_6)
   Genes: HLX48_RS04365 or HLX48_RS11580 or HLX48_RS13870

20122. MNXR154367_c6_r
   H2O + MNXM1092518 → MNXM1107753  (cytosol_6)
   Genes: HLX48_RS04365 or HLX48_RS11580

20123. MNXR191572_c6
   MNXM1107753 → MNXM162  (cytosol_6)
   Genes: HLX48_RS04365 or HLX48_RS11580 or HLX48_RS13870

20124. MNXR115984_c6
   MNXM8 + MNXM162 → MNXM10 + MNXM13 + MNXM20  (cytosol_6)
   Genes: HLX48_RS00855 or HLX48_RS01645 or HLX48_RS01790

20125. MNXR191428_c6
   MNXM162 → H2O + MNXM1092518  (cytosol_6)
   Genes: HLX48_RS04365 or HLX48_RS11580 or HLX48_RS13870

20126. MNXR191428_c6_r
   H2O + MNXM1092518 → MNXM162  (cytosol_6)
   Genes: HLX48_RS04365 or HLX48_RS11580 or HLX48_RS13870

20127. MNXR191572_c6_r
   MNXM162 → MNXM1107753  (cytosol_6)
   Genes: HLX48_RS04365 or HLX48_RS11580 or HLX48_RS13870

20128. MNXR173177_c6
   MNXM1107753 → MNXM3963  (cytosol_6)
   Genes: HLX48_RS04365 or HLX48_RS11580 or HLX48_RS13870

20129. MNXR173177_c6_r
   MNXM3963 → MNXM1107753  (cytosol_6)
   Genes: HLX48_RS04365 or HLX48_RS11580 or HLX48_RS13870

20130. MNXR173260_c6_r
   H2O + MNXM1092518 → MNXM3963  (cytosol_6)
   Genes: HLX48_RS04365 or HLX48_RS11580 or HLX48_RS13870

20131. MNXR146342_c6
   MNXM1103553 + MNXM741334 → H2O + MNXM729076 + MNXM344  (cytosol_6)
   Genes: HLX48_RS00465 or HLX48_RS02815

20132. MNXR102057_c6
   H2O + MNXM344 → MNXM647 + MNXM332  (cytosol_6)
   Genes: HLX48_RS09940

20133. MNXR102044_c6
   H2O + MNXM344 → MNXM1 + MNXM9 + MNXM436  (cytosol_6)

20134. MNXR145906_c6
   MNXM741334 + MNXM1104555 → MNXM1 + MNXM1103458 + MNXM726339 + MNXM729079  (cytosol_6)
   Genes: HLX48_RS12560

20135. MNXR152929_c6
   MNXM418 + MNXM741334 + MNXM1094289 → MNXM1 + MNXM26 + MNXM738068 + MNXM726339 + MNXM729079  (cytosol_6)
   Genes: HLX48_RS00680 or HLX48_RS11865

20136. MNXR146345_c6
   MNXM1103553 + MNXM741334 → H2O + MNXM344 + MNXM729079  (cytosol_6)
   Genes: HLX48_RS02815

20137. MNXR152914_c6
   MNXM741334 + MNXM1094289 + MNXM739517 → MNXM1 + MNXM26 + MNXM123 + MNXM726339 + MNXM729079  (cytosol_6)
   Genes: HLX48_RS11865

20138. MNXR146352_c6
   MNXM741334 + MNXM1101474 → H2O + MNXM452 + MNXM729079  (cytosol_6)
   Genes: HLX48_RS02815

20139. MNXR145593_c6_r
   MNXM741334 + MNXM1106044 → H2O + MNXM738804 + MNXM729079  (cytosol_6)
   Genes: HLX48_RS07135 and HLX48_RS07525 or HLX48_RS00180

20140. MNXR152925_c6
   MNXM652 + MNXM739518 → MNXM1 + MNXM26 + MNXM738804  (cytosol_6)

20141. MNXR152926_c6
   MNXM652 + MNXM739517 → MNXM1 + MNXM26 + MNXM738804  (cytosol_6)
   Genes: HLX48_RS11865

20142. MNXR104383_c6
   MNXM652 + MNXM820 → MNXM1 + MNXM25 + MNXM738804  (cytosol_6)
   Genes: HLX48_RS02840 or HLX48_RS11865

20143. MNXR101887_c6
   MNXM8 + MNXM394 → MNXM1 + MNXM5 + MNXM152  (cytosol_6)
   Genes: HLX48_RS08650 or HLX48_RS13550

20144. MNXR113436_c6
   MNXM8 + MNXM741109 → MNXM10 + MNXM13 + MNXM404  (cytosol_6)
   Genes: HLX48_RS00855 or HLX48_RS01645 or HLX48_RS01790

20145. MNXR109874_c6
   MNXM8 + MNXM759 → MNXM10 + MNXM13 + MNXM1213  (cytosol_6)
   Genes: HLX48_RS03705

20146. MNXR114986_c6
   2 H2O + MNXM8 + MNXM1880 → 2 MNXM1 + MNXM10 + MNXM192  (cytosol_6)
   Genes: HLX48_RS01130 or HLX48_RS01630 or HLX48_RS01780 or HLX48_RS04220 or HLX48_RS04615 or HLX48_RS04805 or HLX48_RS08190 or HLX48_RS08755

20147. MNXR144688_c6
   MNXM739669 + MNXM5258 → MNXM1137674 + MNXM7630  (cytosol_6)
   Genes: HLX48_RS01240

20148. MNXR195399_c6
   H2O + MNXM1137674 → 2 MNXM1 + MNXM9 + MNXM733032  (cytosol_6)
   Genes: HLX48_RS08365

20149. MNXR144688_c6_r
   MNXM1137674 + MNXM7630 → MNXM739669 + MNXM5258  (cytosol_6)
   Genes: HLX48_RS01240

20150. MNXR152866_c6
   MNXM418 + MNXM1094289 → MNXM1 + MNXM26 + MNXM732926  (cytosol_6)
   Genes: HLX48_RS00680

20151. MNXR152863_c6
   MNXM418 + MNXM741486 → MNXM1 + MNXM26 + MNXM732924  (cytosol_6)
   Genes: HLX48_RS00680

20152. MNXR111672_c6_r
   MNXM738112 → H2O + MNXM737888  (cytosol_6)
   Genes: HLX48_RS02415 and HLX48_RS05685

20153. MNXR111672_c6
   H2O + MNXM737888 → MNXM738112  (cytosol_6)
   Genes: HLX48_RS02415 and HLX48_RS05685

20154. MNXR192418_c6
   H2O + MNXM397 → MNXM1 + MNXM11 + MNXM1107940  (cytosol_6)
   Genes: HLX48_RS05005 or HLX48_RS05025 or HLX48_RS07735 or HLX48_RS07790 or HLX48_RS08320 or HLX48_RS13905

20155. MNXR151449_c6
   H2O + MNXM1107940 → MNXM9 + MNXM730300  (cytosol_6)
   Genes: HLX48_RS00430 or HLX48_RS03095 or HLX48_RS05025 or HLX48_RS07735 or HLX48_RS07790 or HLX48_RS08320 or HLX48_RS13905

20156. MNXR151400_c6
   MNXM730300 → MNXM734590 + MNXM728662  (cytosol_6)
   Genes: HLX48_RS03740

20157. MNXR140386_c6
   MNXM421 + MNXM728662 → H2O + MNXM722728  (cytosol_6)
   Genes: HLX48_RS11950

20158. MNXR151843_c6
   3 H2O + MNXM397 → 2 MNXM1 + 3 MNXM9 + MNXM730301  (cytosol_6)
   Genes: HLX48_RS04040

20159. MNXR151401_c6
   MNXM730301 → MNXM734590 + MNXM728662  (cytosol_6)

20160. MNXR189060_c6_r
   MNXM4269 → MNXM1102965  (cytosol_6)
   Genes: HLX48_RS01120

20161. MNXR104313_c6
   MNXM738702 + MNXM732923 → MNXM5 + MNXM741486 + MNXM1105732  (cytosol_6)
   Genes: HLX48_RS09785

20162. MNXR145006_c6
   H2O + MNXM735438 + MNXM731265 → MNXM729302 + MNXM732620 + MNXM1378  (cytosol_6)
   Genes: HLX48_RS04200

20163. MNXR103355_c6
   H2O + MNXM735438 + MNXM366 → MNXM729302 + MNXM732620 + MNXM161  (cytosol_6)
   Genes: HLX48_RS07900

20164. MNXR104272_c6
   H2O + MNXM735438 + MNXM300 → MNXM29 + MNXM732620 + MNXM736417  (cytosol_6)
   Genes: HLX48_RS11885 and HLX48_RS11890 and HLX48_RS11895 and HLX48_RS11900

20165. MNXR153376_c6_r
   MNXM1105762 + MNXM736417 + MNXM300 → H2O + MNXM1 + MNXM464 + MNXM1105937  (cytosol_6)
   Genes: HLX48_RS04170

20166. MNXR162666_c6
   MNXM735438 + MNXM733232 → MNXM20 + MNXM732620  (cytosol_6)
   Genes: HLX48_RS01665

20167. MNXR102013_c6
   MNXM735438 + 2 MNXM9868 → 2 MNXM1 + 2 MNXM107 + 2 MNXM398  (cytosol_6)
   Genes: HLX48_RS03355

20168. MNXR132746_c6
   MNXM735438 + 2 MNXM90 → 2 H2O + 2 MNXM457  (cytosol_6)
   Genes: HLX48_RS04810

20169. MNXR111779_c6
   H2O + MNXM735438 + MNXM457 → MNXM1 + MNXM732620 + MNXM289  (cytosol_6)
   Genes: HLX48_RS04810

20170. MNXR136758_c6
   H2O + MNXM457 + MNXM601 → MNXM1 + MNXM289 + MNXM765  (cytosol_6)
   Genes: HLX48_RS04810

20171. MNXR106793_c6
   MNXM735438 + MNXM90 → MNXM732620 + MNXM457  (cytosol_6)
   Genes: HLX48_RS04810

20172. MNXR103367_c6
   H2O + MNXM735438 + MNXM548 → MNXM729302 + MNXM732620 + MNXM311  (cytosol_6)
   Genes: HLX48_RS07900

20173. MNXR146743_c6
   H2O + MNXM735438 + MNXM732487 → MNXM732620 + MNXM174  (cytosol_6)
   Genes: HLX48_RS07420 and HLX48_RS07425

20174. MNXR104952_c6
   H2O + MNXM735438 + MNXM806 → MNXM729302 + MNXM732620 + MNXM518  (cytosol_6)
   Genes: HLX48_RS00340 or HLX48_RS00845 or HLX48_RS08855 and HLX48_RS01130 or HLX48_RS01240 or HLX48_RS01630 or HLX48_RS01780 or HLX48_RS02135 or HLX48_RS02840 or HLX48_RS03110 or HLX48_RS03750 or HLX48_RS04010 or HLX48_RS04215 or HLX48_RS04220 or HLX48_RS04630 or HLX48_RS04610 or HLX48_RS04615 or HLX48_RS04625 or HLX48_RS04805 or HLX48_RS04810 or HLX48_RS05015 or HLX48_RS05680 or HLX48_RS08190 or HLX48_RS08360 or HLX48_RS08755 or HLX48_RS08870 or HLX48_RS08905 or HLX48_RS11130 or HLX48_RS11580 or HLX48_RS11865 or HLX48_RS12075 or HLX48_RS12415 or HLX48_RS12455 or HLX48_RS12920 or HLX48_RS13595 or HLX48_RS13870 or HLX48_RS14220 and HLX48_RS03710 or HLX48_RS08860 and HLX48_RS09075 and HLX48_RS14520 and HLX48_RS14905 or HLX48_RS14240

20175. MNXR104996_c6
   H2O + MNXM735438 + MNXM603 → MNXM729302 + MNXM479 + MNXM732620  (cytosol_6)
   Genes: HLX48_RS00340 or HLX48_RS00845 or HLX48_RS08855 and HLX48_RS01130 or HLX48_RS01240 or HLX48_RS01630 or HLX48_RS01780 or HLX48_RS02135 or HLX48_RS02840 or HLX48_RS03110 or HLX48_RS03750 or HLX48_RS04010 or HLX48_RS04215 or HLX48_RS04220 or HLX48_RS04630 or HLX48_RS04610 or HLX48_RS04615 or HLX48_RS04625 or HLX48_RS04805 or HLX48_RS04810 or HLX48_RS05015 or HLX48_RS05680 or HLX48_RS08190 or HLX48_RS08360 or HLX48_RS08755 or HLX48_RS08870 or HLX48_RS08905 or HLX48_RS11130 or HLX48_RS11580 or HLX48_RS11865 or HLX48_RS12075 or HLX48_RS12415 or HLX48_RS12455 or HLX48_RS12920 or HLX48_RS13595 or HLX48_RS13870 or HLX48_RS14220 and HLX48_RS03710 or HLX48_RS08860 and HLX48_RS09075 and HLX48_RS14520 and HLX48_RS14905 or HLX48_RS14240

20176. MNXR97759_c6
   H2O + MNXM735438 + MNXM1148 → MNXM729302 + MNXM732620 + MNXM1714  (cytosol_6)
   Genes: HLX48_RS06930

20177. MNXR94988_c6
   H2O + MNXM735438 + MNXM31869 → MNXM729302 + MNXM732620 + MNXM1633  (cytosol_6)
   Genes: HLX48_RS00340 or HLX48_RS00845 or HLX48_RS08855 and HLX48_RS01130 or HLX48_RS01240 or HLX48_RS01630 or HLX48_RS01780 or HLX48_RS02135 or HLX48_RS02840 or HLX48_RS03110 or HLX48_RS03750 or HLX48_RS04010 or HLX48_RS04215 or HLX48_RS04220 or HLX48_RS04630 or HLX48_RS04610 or HLX48_RS04615 or HLX48_RS04625 or HLX48_RS04805 or HLX48_RS04810 or HLX48_RS05015 or HLX48_RS05680 or HLX48_RS08190 or HLX48_RS08360 or HLX48_RS08755 or HLX48_RS08870 or HLX48_RS08905 or HLX48_RS11130 or HLX48_RS11580 or HLX48_RS11865 or HLX48_RS12075 or HLX48_RS12415 or HLX48_RS12455 or HLX48_RS12920 or HLX48_RS13595 or HLX48_RS13870 or HLX48_RS14220 and HLX48_RS03710 or HLX48_RS08860 and HLX48_RS09075 and HLX48_RS14520 and HLX48_RS14905 or HLX48_RS14240

20178. MNXR102461_c6
   H2O + MNXM735438 + MNXM660 → MNXM729302 + MNXM732620 + MNXM473  (cytosol_6)
   Genes: HLX48_RS00340 or HLX48_RS00845 or HLX48_RS08855 and HLX48_RS01130 or HLX48_RS01240 or HLX48_RS01630 or HLX48_RS01780 or HLX48_RS02135 or HLX48_RS02840 or HLX48_RS03110 or HLX48_RS03750 or HLX48_RS04010 or HLX48_RS04215 or HLX48_RS04220 or HLX48_RS04630 or HLX48_RS04610 or HLX48_RS04615 or HLX48_RS04625 or HLX48_RS04805 or HLX48_RS04810 or HLX48_RS05015 or HLX48_RS05680 or HLX48_RS08190 or HLX48_RS08360 or HLX48_RS08755 or HLX48_RS08870 or HLX48_RS08905 or HLX48_RS11130 or HLX48_RS11580 or HLX48_RS11865 or HLX48_RS12075 or HLX48_RS12415 or HLX48_RS12455 or HLX48_RS12920 or HLX48_RS13595 or HLX48_RS13870 or HLX48_RS14220 and HLX48_RS03710 or HLX48_RS08860 and HLX48_RS09075 and HLX48_RS14520 and HLX48_RS14905 or HLX48_RS14240

20179. MNXR134324_c6
   3 MNXM735438 + 2 MNXM734792 → 3 MNXM732620 + MNXM7176  (cytosol_6)
   Genes: HLX48_RS03580 or HLX48_RS09515

20180. MNXR95082_c6
   H2O + MNXM735438 + MNXM357 → MNXM729302 + MNXM732620 + MNXM1057  (cytosol_6)
   Genes: HLX48_RS00340 or HLX48_RS00845 or HLX48_RS08855 and HLX48_RS01130 or HLX48_RS01240 or HLX48_RS01630 or HLX48_RS01780 or HLX48_RS02135 or HLX48_RS02840 or HLX48_RS03110 or HLX48_RS03750 or HLX48_RS04010 or HLX48_RS04215 or HLX48_RS04220 or HLX48_RS04630 or HLX48_RS04610 or HLX48_RS04615 or HLX48_RS04625 or HLX48_RS04805 or HLX48_RS04810 or HLX48_RS05015 or HLX48_RS05680 or HLX48_RS08190 or HLX48_RS08360 or HLX48_RS08755 or HLX48_RS08870 or HLX48_RS08905 or HLX48_RS11130 or HLX48_RS11580 or HLX48_RS11865 or HLX48_RS12075 or HLX48_RS12415 or HLX48_RS12455 or HLX48_RS12920 or HLX48_RS13595 or HLX48_RS13870 or HLX48_RS14220 and HLX48_RS03710 or HLX48_RS08860 and HLX48_RS09075 and HLX48_RS14520 and HLX48_RS14905 or HLX48_RS14240

20181. MNXR107825_c6
   H2O + MNXM735438 + MNXM31772 → MNXM732620 + MNXM1633 + MNXM255  (cytosol_6)
   Genes: HLX48_RS00340 or HLX48_RS00845 or HLX48_RS08855 and HLX48_RS01130 or HLX48_RS01240 or HLX48_RS01630 or HLX48_RS01780 or HLX48_RS02135 or HLX48_RS02840 or HLX48_RS03110 or HLX48_RS03750 or HLX48_RS04010 or HLX48_RS04215 or HLX48_RS04220 or HLX48_RS04630 or HLX48_RS04610 or HLX48_RS04615 or HLX48_RS04625 or HLX48_RS04805 or HLX48_RS04810 or HLX48_RS05015 or HLX48_RS05680 or HLX48_RS08190 or HLX48_RS08360 or HLX48_RS08755 or HLX48_RS08870 or HLX48_RS08905 or HLX48_RS11130 or HLX48_RS11580 or HLX48_RS11865 or HLX48_RS12075 or HLX48_RS12415 or HLX48_RS12455 or HLX48_RS12920 or HLX48_RS13595 or HLX48_RS13870 or HLX48_RS14220 and HLX48_RS03710 or HLX48_RS08860 and HLX48_RS09075 and HLX48_RS14520 and HLX48_RS14905 or HLX48_RS14240

20182. MNXR97150_c6
   H2O + MNXM735438 + MNXM1552 → MNXM729302 + MNXM732620 + MNXM1037  (cytosol_6)
   Genes: HLX48_RS06930

20183. MNXR108242_c6
   MNXM735438 + MNXM670 → H2O + MNXM1 + MNXM1211  (cytosol_6)
   Genes: HLX48_RS08855 and HLX48_RS08860

20184. MNXR95900_c6
   H2O + MNXM735438 + MNXM1153 → MNXM729302 + MNXM732620 + MNXM1527  (cytosol_6)
   Genes: HLX48_RS00340 or HLX48_RS00845 or HLX48_RS08855 and HLX48_RS01130 or HLX48_RS01240 or HLX48_RS01630 or HLX48_RS01780 or HLX48_RS02135 or HLX48_RS02840 or HLX48_RS03110 or HLX48_RS03750 or HLX48_RS04010 or HLX48_RS04215 or HLX48_RS04220 or HLX48_RS04630 or HLX48_RS04610 or HLX48_RS04615 or HLX48_RS04625 or HLX48_RS04805 or HLX48_RS04810 or HLX48_RS05015 or HLX48_RS05680 or HLX48_RS08190 or HLX48_RS08360 or HLX48_RS08755 or HLX48_RS08870 or HLX48_RS08905 or HLX48_RS11130 or HLX48_RS11580 or HLX48_RS11865 or HLX48_RS12075 or HLX48_RS12415 or HLX48_RS12455 or HLX48_RS12920 or HLX48_RS13595 or HLX48_RS13870 or HLX48_RS14220 and HLX48_RS03710 or HLX48_RS08860 and HLX48_RS09075 and HLX48_RS14520 and HLX48_RS14905 or HLX48_RS14240

20185. MNXR108742_c6
   MNXM735438 + MNXM2813 → MNXM1 + MNXM732620 + MNXM1992  (cytosol_6)
   Genes: HLX48_RS06930